One subsystem of AGORA2 Helicobacter pylori J99, a genome-scale metabolic model of Helicobacter pylori J99, version 2.01: 18 reactions and 11 genes.
Reactions are grouped by the subsystem they have in other AGORA2 strains.

1. alcophosphamide:NAD+ oxidoreductase
   Aldophosphamide + proton + Nicotinamide adenine dinucleotide - reduced <=> Alcophosphamide + Nicotinamide adenine dinucleotide  (cytoplasm)
   Genes: YH61_RS07395 or YH61_RS05245

2. 2-carboxybenzaldehyde dehydrogenase
   Water + Nicotinamide adenine dinucleotide + o-Formylbenzoic acid <=> 2 proton + Nicotinamide adenine dinucleotide - reduced + Phthalate  (cytoplasm)
   Genes: YH61_RS06935 or WP_000860865.1

3. cis-3-Chloro-2-propene-1-ol:NAD+ oxidoreductase
   cis-3-Chloro-2-propene-1-ol + Nicotinamide adenine dinucleotide <=> cis-3-Chloroallyl aldehyde + proton + Nicotinamide adenine dinucleotide - reduced  (cytoplasm)
   Genes: YH61_RS07395 or YH61_RS05245

4. 5-deoxy-5-fluorocytidine aminohydrolase
   5-Deoxy-5-fluorocytidine + Water + proton <=> 5-Deoxy-5-fluorouridine + Ammonium  (cytoplasm)
   Genes: YH61_RS02170

5. formaldehyde:NAD+ oxidoreductase (mycothiol-formylating)
   formaldehyde + Mycothiol + Nicotinamide adenine dinucleotide <=> proton + Nicotinamide adenine dinucleotide - reduced + S-Formylmycothiol  (cytoplasm)
   Genes: YH61_RS06935 or WP_000860865.1

6. ATP:guanidinoethyyl-methyl-phosphate phosphotransferase
   ATP + Guanidinoethyl methyl phosphate <=> ADP + proton + N-Phosphoguanidinoethyl methyl phosphate  (cytoplasm)
   Genes: YH61_RS02760 or WP_001078656.1

7. Trichloroethanol:NAD+ Oxidoreductase, EC 1.1.1.1
   Chloral Hydrate + proton + Nicotinamide adenine dinucleotide - reduced => Trichloroethanol + Water + Nicotinamide adenine dinucleotide  (cytoplasm)
   Genes: YH61_RS07395 or YH61_RS05245

8. 4-Hydroxymethylsalicylaldehyde: NAD+ Oxidoreductase
   2-Hydroxy-4-hydroxymethyl-benzaldehyde + Water + Nicotinamide adenine dinucleotide <=> 4-Hydroxymethylsalicylate + 2 proton + Nicotinamide adenine dinucleotide - reduced  (cytoplasm)
   Genes: WP_000860865.1 or YH61_RS06935

9. 1-Hydroxy-2-naphthaldehyde: NAD+ Oxidoreductase
   1-Hydroxy-2-naphthaldehyde + Water + Nicotinamide adenine dinucleotide <=> 1-Hydroxy-2-naphthoate + 2 proton + Nicotinamide adenine dinucleotide - reduced  (cytoplasm)
   Genes: WP_000860865.1 or YH61_RS06935

10. 4-hydroxy-5-phenyltetrahydro-1,3-oxazin-2-one:NAD+ oxidoreductase
   4-Hydroxy-5-phenyltetrahydro-1,3-oxazin-2-one + Nicotinamide adenine dinucleotide <=> 5-Phenyl-1,3-oxazinane-2,4-dione + proton + Nicotinamide adenine dinucleotide - reduced  (cytoplasm)
   Genes: YH61_RS07395 or YH61_RS05245

11. ATP:5-methyldeoxycytidine-5-phosphate phosphotransferase
   ATP + Deoxy-5-methylcytidylate <=> 5-Methyldeoxycytidine diphosphate + ADP  (cytoplasm)
   Genes: WP_001148063.1

12. 3-Methylsalicylaldehyde: NAD+ Oxidoreductase
   Water + 2-Hydroxy-3-methylbenzaldehyde + Nicotinamide adenine dinucleotide <=> 3-Methylsalicylate + 2 proton + Nicotinamide adenine dinucleotide - reduced  (cytoplasm)
   Genes: WP_000860865.1 or YH61_RS06935

13. 1-Naphthaldehyde: NAD+ Oxidoreductase
   1-Naphthaldehyde + Water + Nicotinamide adenine dinucleotide <=> alpha-Naphthoic acid + 2 proton + Nicotinamide adenine dinucleotide - reduced  (cytoplasm)
   Genes: YH61_RS06935 or WP_000860865.1

14. 2-Naphthaldehyde: NAD+ Oxidoreductase
   2-Naphthaldehyde + Water + Nicotinamide adenine dinucleotide <=> beta-Naphthoic acid + 2 proton + Nicotinamide adenine dinucleotide - reduced  (cytoplasm)
   Genes: WP_000860865.1 or YH61_RS06935

15. 2-phenyl-1,3-propanediol monocarbamate:NAD+ oxidoreductase
   2-Phenyl-1,3-propanediol monocarbamate + Nicotinamide adenine dinucleotide <=> 3-Carbamoyl-2-phenylpropionaldehyde + proton + Nicotinamide adenine dinucleotide - reduced  (cytoplasm)
   Genes: YH61_RS07395 or YH61_RS05245

16. trans-3-Chloro-2-propene-1-ol:NAD+ oxidoreductase
   Nicotinamide adenine dinucleotide + trans-3-Chloro-2-propene-1-ol <=> proton + Nicotinamide adenine dinucleotide - reduced + trans-3-Chloroallyl aldehyde  (cytoplasm)
   Genes: YH61_RS05245 or YH61_RS07395

17. 6-thioinosine 5-monophosphate:NAD+ oxidoreductase
   6-Thioinosine 5-monophosphate + Water + Nicotinamide adenine dinucleotide <=> 6-Thioxanthine 5-monophosphate + proton + Nicotinamide adenine dinucleotide - reduced  (cytoplasm)
   Genes: WP_001221693.1

18. ATP:viomycin O-phosphotransferase
   ATP + Viomycin <=> ADP + proton + O-Phosphoviomycin  (cytoplasm)
   Genes: WP_001279229.1 or YH61_RS01580

Subsystem: Xenobiotics metabolism